ISOBILE-BIOSYN in Serinicoccus marinus
Subsystem of Serinicoccus-marinus (paromita98/RECONSTRUCTION-OF-GENOME-SCALE-METABOLIC-MODEL), a genome-scale metabolic model of Serinicoccus marinus. It holds 8 reactions.

reaction | equation | compartment | EC | gene rule | PMID
3alpha-Hydroxy-5beta-cholanate:NAD+ oxidoreductase | NAD + Lithocholate <-> H+ + NADH + 3-Oxo-5beta-cholanate | cytosol | 1.1.1.52 | - | -
lithocholate dehydrogenase | NADP + Lithocholate <-> H+ + NADPH + 3-Oxo-5beta-cholanate | cytosol | 1.1.1.392 | - | -
3beta-hydroxycholanate 3-dehydrogenase (NAD+) forming isoLCA | NAD + Isolithocholate <-> H+ + NADH + 3-Oxo-5beta-cholanate | cytosol | 1.1.1.391 | - | -
3beta-hydroxycholanate 3-dehydrogenase (NADP+) forming isoLCA | NADP + Isolithocholate <-> H+ + NADPH + 3-Oxo-5beta-cholanate | cytosol | 1.1.1.393 | - | -
3beta-hydroxycholanate 3-dehydrogenase (NAD+) forming isoDCA | NAD + 3beta,12alpha-dihydroxy-5beta-cholan-24-oate <-> H+ + NADH + (5beta,12alpha)-12-hydroxy-3-oxocholan-24-oate | cytosol | - | - | -
3alpha-hydroxycholanate dehydrogenase (NADP+) utilizing DCA | NADP + Deoxycholate <-> H+ + NADPH + (5beta,12alpha)-12-hydroxy-3-oxocholan-24-oate | cytosol | 1.1.1.392 | - | -
3alpha-hydroxycholanate dehydrogenase (NAD+) utilizing DCA | NAD + Deoxycholate <-> H+ + NADH + (5beta,12alpha)-12-hydroxy-3-oxocholan-24-oate | cytosol | 1.1.1.52 | - | -
3beta-hydroxycholanate 3-dehydrogenase (NADP+) forming isoDCA | NADP + 3beta,12alpha-dihydroxy-5beta-cholan-24-oate <-> H+ + NADPH + (5beta,12alpha)-12-hydroxy-3-oxocholan-24-oate | cytosol | 1.1.1.393 | - | -